Nicotinate and nicotinamide metabolism in an organism or community that the file does not name
Subsystem of model_synecho (BioSystemsUM/biomeneco), a genome-scale metabolic model of an organism or community that the file does not name. It holds 18 reactions and 14 genes.

reaction | equation | compartment | EC | gene rule | PMID
2,6-Dihydroxypseudooxynicotine <=> 2,6-Dihydroxy-N-methylmyosmine + H2O | 2,6-Dihydroxypseudooxynicotine <=> 2,6-Dihydroxy-N-methylmyosmine + H2O | cytoplasmic | - | - | -
5-(N-Methyl-4,5-dihydro-1H-pyrrol-2-yl)pyridin-2-ol + H2O <=> 6-Hydroxypseudooxynicotine | H2O + 5-(N-Methyl-4,5-dihydro-1H-pyrrol-2-yl)pyridin-2-ol <=> 6-Hydroxypseudooxynicotine | cytoplasmic | 1.5.3.5, 1.5.3.6 | - | -
N-Methylmyosmine + H2O <=> Pseudooxynicotine | N-Methylmyosmine + H2O <=> Pseudooxynicotine | cytoplasmic | - | - | -
H2O + Succinate semialdehyde + NADP+ <=> NADPH + Succinate + 2 H+ | NADP+ + Succinate semialdehyde + H2O <=> NADPH + Succinate + 2 H+ | cytoplasmic | 1.2.1.79, 1.2.1.16 | WP_010873318.1 | -
NAD+ + H2O => AMP + Nicotinamide D-ribonucleotide | NAD+ + H2O => Nicotinamide D-ribonucleotide + AMP + H+ | cytoplasmic | 3.6.1.22, 3.6.1.9 | WP_010873046.1 | -
Nicotinamide D-ribonucleotide + H2O <=> Nicotinamide-beta-riboside + Orthophosphate | Nicotinamide D-ribonucleotide + H2O <=> Nicotinamide-beta-riboside + Orthophosphate | cytoplasmic | 3.1.3.5 | WP_010874308.1 or WP_010872110.1 | -
ATP + Nicotinamide D-ribonucleotide <=> Diphosphate + NAD+ | Nicotinamide D-ribonucleotide + ATP + H+ <=> Diphosphate + NAD+ | cytoplasmic | 2.7.7.18, 2.7.7.1 | WP_010871902.1 or WP_010873920.1 | -
L-Aspartate + Oxygen => Iminoaspartate + Hydrogen peroxide | Oxygen + L-Aspartate => Iminoaspartate + Hydrogen peroxide | cytoplasmic | 1.4.3.16 | WP_010874151.1 | -
Iminoaspartate + Glycerone phosphate => Quinolinate + 2 H2O + Orthophosphate | Iminoaspartate + Glycerone phosphate => Quinolinate + Orthophosphate + 2 H2O + H+ | cytoplasmic | 2.5.1.72 | WP_010874167.1 | -
2 H+ + 5-Phospho-alpha-D-ribose 1-diphosphate + Quinolinate => Diphosphate + CO2 + Nicotinate D-ribonucleotide | Quinolinate + 5-Phospho-alpha-D-ribose 1-diphosphate + 2 H+ => Diphosphate + CO2 + Nicotinate D-ribonucleotide | cytoplasmic | 2.4.2.19 | WP_010871294.1 or WP_010873016.1 | -
ATP + Nicotinate D-ribonucleotide => Diphosphate + Deamino-NAD+ | Nicotinate D-ribonucleotide + ATP + H+ => Diphosphate + Deamino-NAD+ | cytoplasmic | 2.7.7.18, 2.7.7.1 | WP_010871902.1 or WP_010873920.1 | -
ATP + Deamino-NAD+ + L-Glutamine + H2O => AMP + Diphosphate + NAD+ + L-Glutamate | L-Glutamine + Deamino-NAD+ + ATP + H2O => Diphosphate + AMP + NAD+ + L-Glutamate + H+ | cytoplasmic | 6.3.5.1 | WP_010873006.1 | -
ATP + Deamino-NAD+ + Ammonia => AMP + Diphosphate + NAD+ | Ammonia + Deamino-NAD+ + ATP => Diphosphate + AMP + NAD+ + H+ | cytoplasmic | 6.3.5.1, 6.3.1.5 | WP_010873006.1 | -
Deamino-NAD+ + H2O <=> AMP + Nicotinate D-ribonucleotide | Deamino-NAD+ + H2O <=> AMP + Nicotinate D-ribonucleotide + H+ | cytoplasmic | 3.6.1.22, 3.6.1.9 | WP_010873046.1 | -
Nicotinate D-ribonucleotide + H2O => Nicotinate D-ribonucleoside + Orthophosphate | Nicotinate D-ribonucleotide + H2O => Nicotinate D-ribonucleoside + Orthophosphate | cytoplasmic | 3.1.3.5 | WP_010872110.1 or WP_010874308.1 | -
2 2,3,6-Trihydroxypyridine + 2 Oxygen => Blue pigment + 2 Hydrogen peroxide | 2 Oxygen + 2 2,3,6-Trihydroxypyridine => Blue pigment + 2 Hydrogen peroxide | cytoplasmic | - | - | -
ATP + NAD+ <=> ADP + NADP+ | ATP + NAD+ <=> NADP+ + ADP + H+ | cytoplasmic | 2.7.1.23 | WP_010872647.1 or WP_010873153.1 | -
Nicotinamide D-ribonucleotide + Diphosphate => Nicotinamide + 5-Phospho-alpha-D-ribose 1-diphosphate | Nicotinamide + 5-Phospho-alpha-D-ribose 1-diphosphate + H+ => Diphosphate + Nicotinamide D-ribonucleotide | cytoplasmic | 2.4.2.12 | WP_010873921.1 | -

Genes: WP_010871902.1, WP_010873920.1, WP_010873006.1, WP_010871294.1, WP_010873016.1, WP_010874167.1, WP_010872110.1, WP_010874308.1, WP_010873318.1, WP_010873046.1, WP_010874151.1, WP_010872647.1, WP_010873153.1, WP_010873921.1